pair3_60-190GAP (csiro/PLUM): Pentose phosphate pathway
Organism: Pseudomonas aeruginosa PAO1
6 reactions and 6 genes.
The model file names no subsystems; reactions are grouped by the subsystem or pathway that their identifiers have in BiGG, VMH, KEGG or MetaCyc, so a group may be only a fragment of its pathway.

reaction | equation | compartment | EC | gene rule | PMID
2-dehydro-3-deoxy-phosphogluconate aldolase | 2-Dehydro-3-deoxy-D-gluconate 6-phosphate => Glyceraldehyde 3-phosphate + Pyruvate | cytosol | 4.1.2.14, 4.1.2.55 | PA3131 or PA3181 | -
transketolase | alpha-D-Ribose 5-phosphate + D-Xylulose 5-phosphate <=> Glyceraldehyde 3-phosphate + Sedoheptulose 7-phosphate | cytosol | 2.2.1.1 | tktA [PA0548] | -
transketolase | D-Erythrose 4-phosphate + D-Xylulose 5-phosphate <=> D-Fructose 6-phosphate + Glyceraldehyde 3-phosphate | cytosol | 2.2.1.1 | tktA [PA0548] | -
Glucose-6-phosphate isomerase | D-Glucose 6-phosphate <=> beta-D-glucose 6-phosphate | cytosol | 5.1.3.15, 5.3.1.9 | pgi [PA4732] | -
6-phosphogluconolactonase | 6-phospho-D-glucono-1,5-lactone + H2O => 6-Phospho-D-gluconate + H+ | cytosol | 3.1.1.31 | pgl [PA3182] | -
ribulose 5-phosphate 3-epimerase | D-Ribulose 5-phosphate <=> D-Xylulose 5-phosphate | cytosol | 5.1.3.1 | rpe [PA0607] | -